A KEGG organism pathway
Organism: Bartonella apis (Prokaryotes > Bacteria > Alphaproteobacteria > Bartonella)
Derived from the reference map by orthology, which does not show that the pathway is active here.

## Reaction sequence 1
1. Pyruvate => (S)-2-Acetolactate. (S)-2-Acetolactate + CO2 <=> 2 Pyruvate (R00226, EC 2.2.1.6). Catalysed by acetolactate synthase I/II/III large subunit: BBC0122_010830; acetolactate synthase I/III small subunit: BBC0122_010840.
2. (S)-2-Acetolactate <=> 3-Hydroxy-3-methyl-2-oxobutanoic acid (R05071, EC 1.1.1.86). Catalysed by ketol-acid reductoisomerase: BBC0122_015070.
3. 3-Hydroxy-3-methyl-2-oxobutanoic acid => (R)-2,3-Dihydroxy-3-methylbutanoate. (R)-2,3-Dihydroxy-3-methylbutanoate + NADP+ <=> 3-Hydroxy-3-methyl-2-oxobutanoic acid + NADPH + H+ (R04440, EC 1.1.1.86). Catalysed by ketol-acid reductoisomerase: BBC0122_015070.
* Alternative to steps 2-3: (S)-2-Acetolactate => (R)-2,3-Dihydroxy-3-methylbutanoate. (R)-2,3-Dihydroxy-3-methylbutanoate + NADP+ <=> (S)-2-Acetolactate + NADPH + H+ (R04439, EC 1.1.1.86). Catalysed by ketol-acid reductoisomerase: BBC0122_015070.
4. (R)-2,3-Dihydroxy-3-methylbutanoate => 3-Methyl-2-oxobutanoic acid. (R)-2,3-Dihydroxy-3-methylbutanoate <=> 3-Methyl-2-oxobutanoic acid + H2O (R04441, EC 4.2.1.9). Catalysed by dihydroxy-acid dehydratase: BBC0122_002400.
5. 3-Methyl-2-oxobutanoic acid <=> L-Valine. L-Valine + 2-Oxoglutarate <=> 3-Methyl-2-oxobutanoic acid + L-Glutamate (R01214, EC 2.6.1.42). Catalysed by branched-chain amino acid aminotransferase: BBC0122_012300.
6. New starting compound: 2-Oxobutanoate => (S)-2-Aceto-2-hydroxybutanoate. Pyruvate + 2-Oxobutanoate <=> (S)-2-Aceto-2-hydroxybutanoate + CO2 (R08648, EC 2.2.1.6). Catalysed by acetolactate synthase I/II/III large subunit: BBC0122_010830; acetolactate synthase I/III small subunit: BBC0122_010840.
7. (S)-2-Aceto-2-hydroxybutanoate <=> (R)-3-Hydroxy-3-methyl-2-oxopentanoate (R05069, EC 1.1.1.86). Catalysed by ketol-acid reductoisomerase: BBC0122_015070.
8. (R)-3-Hydroxy-3-methyl-2-oxopentanoate => (R)-2,3-Dihydroxy-3-methylpentanoate. (R)-2,3-Dihydroxy-3-methylpentanoate + NADP+ <=> (R)-3-Hydroxy-3-methyl-2-oxopentanoate + NADPH + H+ (R05068, EC 1.1.1.86). Catalysed by ketol-acid reductoisomerase: BBC0122_015070.
9. (R)-2,3-Dihydroxy-3-methylpentanoate => (S)-3-Methyl-2-oxopentanoic acid. (R)-2,3-Dihydroxy-3-methylpentanoate <=> (S)-3-Methyl-2-oxopentanoic acid + H2O (R05070, EC 4.2.1.9). Catalysed by dihydroxy-acid dehydratase: BBC0122_002400.
10. (S)-3-Methyl-2-oxopentanoic acid <=> L-Isoleucine. L-Isoleucine + 2-Oxoglutarate <=> (S)-3-Methyl-2-oxopentanoic acid + L-Glutamate (R02199, EC 2.6.1.42). Catalysed by branched-chain amino acid aminotransferase: BBC0122_012300.

## Reaction sequence 2
1. Oxaloacetate + Acetyl-CoA => Citrate. Citrate + CoA <=> Acetyl-CoA + H2O + Oxaloacetate (R00351, EC 2.3.3.1). Catalysed by citrate synthase: BBC0122_010880.
2. Citrate => Isocitrate. Citrate <=> cis-Aconitate + H2O (R01325, EC 4.2.1.3). Catalysed by aconitate hydratase: BBC0122_002690. Then: Isocitrate <=> cis-Aconitate + H2O (R01900, EC 4.2.1.3). Catalysed by aconitate hydratase: BBC0122_002690. Alternatively: Citrate <=> Isocitrate (R01324, EC 4.2.1.3). Catalysed by aconitate hydratase: BBC0122_002690.
3. Isocitrate => 2-Oxoglutarate. Isocitrate + NADP+ <=> Oxalosuccinate + NADPH + H+ (R01899, EC 1.1.1.42). Catalysed by isocitrate dehydrogenase: BBC0122_013400. Then: Oxalosuccinate <=> 2-Oxoglutarate + CO2 (R00268, EC 1.1.1.42). Catalysed by isocitrate dehydrogenase: BBC0122_013400. Alternatively: Isocitrate + NADP+ <=> 2-Oxoglutarate + CO2 + NADPH + H+ (R00267, EC 1.1.1.42). Catalysed by isocitrate dehydrogenase: BBC0122_013400.

## Reaction sequence 3
1. L-Glutamate => N-Acetyl-L-glutamate. Acetyl-CoA + L-Glutamate <=> CoA + N-Acetyl-L-glutamate (R00259, EC 2.3.1.1). Catalysed by glutamate N-acetyltransferase / amino-acid N-acetyltransferase: BBC0122_006370.
2. N-Acetyl-L-glutamate => N-Acetyl-L-glutamate 5-phosphate. ATP + N-Acetyl-L-glutamate <=> ADP + N-Acetyl-L-glutamate 5-phosphate (R02649, EC 2.7.2.8). Catalysed by acetylglutamate kinase: BBC0122_000630.
3. N-Acetyl-L-glutamate 5-phosphate => N-Acetyl-L-glutamate 5-semialdehyde. N-Acetyl-L-glutamate 5-semialdehyde + Orthophosphate + NADP+ <=> N-Acetyl-L-glutamate 5-phosphate + NADPH + H+ (R03443, EC 1.2.1.38). Catalysed by N-acetyl-gamma-glutamyl-phosphate reductase: BBC0122_010280.
4. N-Acetyl-L-glutamate 5-semialdehyde => N-Acetylornithine. N-Acetylornithine + 2-Oxoglutarate <=> N-Acetyl-L-glutamate 5-semialdehyde + L-Glutamate (R02283, EC 2.6.1.11). Catalysed by acetylornithine/N-succinyldiaminopimelate aminotransferase: BBC0122_002570.
5. N-Acetylornithine => L-Ornithine. N-Acetylornithine + H2O <=> Acetate + L-Ornithine (R00669, EC 3.5.1.16). Catalysed by acetylornithine deacetylase: BBC0122_004010. Alternatively: N-Acetylornithine + L-Glutamate <=> L-Ornithine + N-Acetyl-L-glutamate (R02282, EC 2.3.1.35). Catalysed by glutamate N-acetyltransferase / amino-acid N-acetyltransferase: BBC0122_006370.

## Reaction sequence 4
1. 3-Methyl-2-oxobutanoic acid + Acetyl-CoA => alpha-Isopropylmalate. alpha-Isopropylmalate + CoA <=> Acetyl-CoA + 3-Methyl-2-oxobutanoic acid + H2O (R01213, EC 2.3.3.13). Catalysed by 2-isopropylmalate synthase: BBC0122_016680.
2. alpha-Isopropylmalate => (2R,3S)-3-Isopropylmalate. alpha-Isopropylmalate <=> 2-Isopropylmaleate + H2O (R03968, EC 4.2.1.33). Catalysed by 3-isopropylmalate/(R)-2-methylmalate dehydratase large subunit: BBC0122_023520; 3-isopropylmalate/(R)-2-methylmalate dehydratase small subunit: BBC0122_005850. Then: (2R,3S)-3-Isopropylmalate <=> 2-Isopropylmaleate + H2O (R04001, EC 4.2.1.33). Catalysed by 3-isopropylmalate/(R)-2-methylmalate dehydratase large subunit: BBC0122_023520; 3-isopropylmalate/(R)-2-methylmalate dehydratase small subunit: BBC0122_005850.
3. (2R,3S)-3-Isopropylmalate => 4-Methyl-2-oxopentanoate. (2R,3S)-3-Isopropylmalate + NAD+ <=> (2S)-2-Isopropyl-3-oxosuccinate + NADH + H+ (R04426, EC 1.1.1.85). Catalysed by 3-isopropylmalate dehydrogenase: BBC0122_020980. Then: 4-Methyl-2-oxopentanoate + CO2 <=> (2S)-2-Isopropyl-3-oxosuccinate (R01652). Non-enzymatic.

## Reaction sequence 5 (genes listed for only part of it)
1. Pyruvate => (R)-2-Methylmalate. Reaction R07399. No gene is listed for this step.
2. (R)-2-Methylmalate => 2-Methylmaleate. (R)-2-Methylmalate <=> 2-Methylmaleate + H2O (R03896, EC 4.2.1.35). Catalysed by 3-isopropylmalate/(R)-2-methylmalate dehydratase large subunit: BBC0122_023520; 3-isopropylmalate/(R)-2-methylmalate dehydratase small subunit: BBC0122_005850.
3. 2-Methylmaleate => D-erythro-3-Methylmalate. 2-Methylmaleate + H2O <=> D-erythro-3-Methylmalate (R03898, EC 4.2.1.35). Catalysed by 3-isopropylmalate/(R)-2-methylmalate dehydratase large subunit: BBC0122_023520; 3-isopropylmalate/(R)-2-methylmalate dehydratase small subunit: BBC0122_005850.
4. D-erythro-3-Methylmalate => 2-Oxobutanoate. 2-Oxobutanoate + CO2 + NADH + H+ <=> D-erythro-3-Methylmalate + NAD+ (R00994, EC 1.1.1.85). Catalysed by 3-isopropylmalate dehydrogenase: BBC0122_020980.

## Further reactions
* L-Aspartate => 4-Phospho-L-aspartate. ATP + L-Aspartate <=> ADP + 4-Phospho-L-aspartate (R00480, EC 2.7.2.4). Catalysed by aspartate kinase: BBC0122_006270.
* 4-Phospho-L-aspartate => L-Aspartate 4-semialdehyde. L-Aspartate 4-semialdehyde + Orthophosphate + NADP+ <=> 4-Phospho-L-aspartate + NADPH + H+ (R02291, EC 1.2.1.11). Catalysed by aspartate-semialdehyde dehydrogenase: BBC0122_020990.
* Links 2-Oxoglutarate + L-Phenylalanine and L-Glutamate + Phenylpyruvate. L-Phenylalanine + 2-Oxoglutarate <=> Phenylpyruvate + L-Glutamate (R00694, EC 2.6.1.1). Catalysed by aspartate aminotransferase: BBC0122_016190.
* Links 2-Oxoglutarate + L-Tyrosine and L-Glutamate + 3-(4-Hydroxyphenyl)pyruvate. L-Tyrosine + 2-Oxoglutarate <=> 3-(4-Hydroxyphenyl)pyruvate + L-Glutamate (R00734, EC 2.6.1.1). Catalysed by aspartate aminotransferase: BBC0122_016190.
* 2-Oxoglutarate => Succinyl-CoA. 2-Oxoglutarate + CoA + NAD+ <=> Succinyl-CoA + CO2 + NADH + H+ (R08549, EC 1.2.1.105). Catalysed by 2-oxoglutarate dehydrogenase E1 component: BBC0122_024520; dihydrolipoyl dehydrogenase: BBC0122_009320, BBC0122_024480; 2-oxoglutarate dehydrogenase E2 component (dihydrolipoamide succinyltransferase): BBC0122_024510.
* 2-Oxoadipate => Glutaryl-CoA. 2-Oxoadipate + CoA + NAD+ <=> Glutaryl-CoA + CO2 + NADH + H+ (R01933, EC 1.2.1.-). Catalysed by dihydrolipoyl dehydrogenase: BBC0122_009320, BBC0122_024480; 2-oxoglutarate dehydrogenase E2 component (dihydrolipoamide succinyltransferase): BBC0122_024510.
* Pyruvate => Acetyl-CoA. Pyruvate + CoA + NAD+ <=> Acetyl-CoA + CO2 + NADH + H+ (R00209, EC 1.2.1.104). Catalysed by pyruvate dehydrogenase E1 component subunit alpha: BBC0122_009280; pyruvate dehydrogenase E1 component subunit beta: BBC0122_009290; dihydrolipoyl dehydrogenase: BBC0122_009320, BBC0122_024480; pyruvate dehydrogenase E2 component (dihydrolipoyllysine-residue acetyltransferase): BBC0122_009300.
* (S)-2-Acetolactate => (R)-Acetoin. (S)-2-Acetolactate <=> (R)-Acetoin + CO2 (R02948, EC 4.1.1.5). Catalysed by acetolactate decarboxylase: BBC0122_024200.
* 3-Methyl-2-oxobutanoic acid => 2-Methylpropanoyl-CoA. 3-Methyl-2-oxobutanoic acid + CoA + NAD+ <=> 2-Methylpropanoyl-CoA + CO2 + NADH + H+ (R01210, EC 1.2.1.25). Catalysed by dihydrolipoyl dehydrogenase: BBC0122_009320, BBC0122_024480.
* 2-Oxobutanoate <=> (S)-2-Aminobutanoate. (S)-2-Aminobutanoate + 2-Oxoglutarate <=> 2-Oxobutanoate + L-Glutamate (R10991, EC 2.6.1.42). Catalysed by branched-chain amino acid aminotransferase: BBC0122_012300.
* (S)-3-Methyl-2-oxopentanoic acid => (S)-2-Methylbutanoyl-CoA. (S)-3-Methyl-2-oxopentanoic acid + CoA + NAD+ <=> (S)-2-Methylbutanoyl-CoA + CO2 + NADH + H+ (R03171, EC 1.2.1.25). Catalysed by dihydrolipoyl dehydrogenase: BBC0122_009320, BBC0122_024480.
* Oxaloacetate <=> L-Aspartate. L-Aspartate + 2-Oxoglutarate <=> Oxaloacetate + L-Glutamate (R00355, EC 2.6.1.1). Catalysed by aspartate aminotransferase: BBC0122_016190.
* alpha-Isopropylmalate => (2R,3S)-3-Isopropylmalate. (2R,3S)-3-Isopropylmalate <=> alpha-Isopropylmalate (R10170, EC 4.2.1.33). Catalysed by 3-isopropylmalate/(R)-2-methylmalate dehydratase large subunit: BBC0122_023520; 3-isopropylmalate/(R)-2-methylmalate dehydratase small subunit: BBC0122_005850.
* (2R,3S)-3-Isopropylmalate => 4-Methyl-2-oxopentanoate. (2R,3S)-3-Isopropylmalate + NAD+ <=> 4-Methyl-2-oxopentanoate + CO2 + NADH + H+ (R10052, EC 1.1.1.85). Catalysed by 3-isopropylmalate dehydrogenase: BBC0122_020980.
* 4-Methyl-2-oxopentanoate <=> L-Leucine. L-Leucine + 2-Oxoglutarate <=> 4-Methyl-2-oxopentanoate + L-Glutamate (R01090, EC 2.6.1.42). Catalysed by branched-chain amino acid aminotransferase: BBC0122_012300.
* 4-Methyl-2-oxopentanoate => 3-Methylbutanoyl-CoA. 4-Methyl-2-oxopentanoate + CoA + NAD+ <=> 3-Methylbutanoyl-CoA + CO2 + NADH + H+ (R01651, EC 1.2.1.25). Catalysed by dihydrolipoyl dehydrogenase: BBC0122_009320, BBC0122_024480.
* 2-(2'-Methylthio)ethylmalic acid <=> 3-(2'-Methylthio)ethylmalic acid (R08620, EC 4.2.1.170). Catalysed by 3-isopropylmalate/(R)-2-methylmalate dehydratase large subunit: BBC0122_023520.
* Links 2-Oxo-5-methylthiopentanoic acid and Homomethionine. 2-Oxo-5-methylthiopentanoic acid + L-Amino acid <=> Homomethionine + 2-Oxo acid (R08622, EC 2.6.1.-). Catalysed by branched-chain amino acid aminotransferase: BBC0122_012300.
* 2-(3'-Methylthio)propylmalic acid <=> 3-(3'-Methylthio)propylmalic acid (R08624, EC 4.2.1.170). Catalysed by 3-isopropylmalate/(R)-2-methylmalate dehydratase large subunit: BBC0122_023520.
* Links 2-Oxo-6-methylthiohexanoic acid and Dihomomethionine. 2-Oxo-6-methylthiohexanoic acid + L-Amino acid <=> Dihomomethionine + 2-Oxo acid (R08626, EC 2.6.1.-). Catalysed by branched-chain amino acid aminotransferase: BBC0122_012300.
* 2-(4'-Methylthio)butylmalic acid <=> 3-(4'-Methylthio)butylmalic acid (R08628, EC 4.2.1.170). Catalysed by 3-isopropylmalate/(R)-2-methylmalate dehydratase large subunit: BBC0122_023520.
* 2-(5'-Methylthio)pentylmalic acid <=> 3-(5'-Methylthio)pentylmalic acid (R08634, EC 4.2.1.170). Catalysed by 3-isopropylmalate/(R)-2-methylmalate dehydratase large subunit: BBC0122_023520.
* 2-(6'-Methylthio)hexylmalic acid <=> 3-(6'-Methylthio)hexylmalic acid (R08641, EC 4.2.1.170). Catalysed by 3-isopropylmalate/(R)-2-methylmalate dehydratase large subunit: BBC0122_023520.
* 2-(7'-Methylthio)heptylmalic acid <=> 3-(7'-Methylthio)heptylmalic acid (R08645, EC 4.2.1.170). Catalysed by 3-isopropylmalate/(R)-2-methylmalate dehydratase large subunit: BBC0122_023520.

Name of this pathway: 2-Oxocarboxylic acid metabolism - Bartonella apis
KEGG pathway bapi01210
Class: Pathway map

## Modules complete in this genome
* Valine/isoleucine biosynthesis, pyruvate => valine / 2-oxobutanoate => isoleucine (M00019)
* Ornithine biosynthesis, glutamate => ornithine (M00028)
* Citrate cycle, first carbon oxidation, oxaloacetate => 2-oxoglutarate (M00010)
* Citrate cycle, second carbon oxidation, 2-oxoglutarate => oxaloacetate (M00011)
* Leucine biosynthesis, 2-oxoisovalerate => 2-oxoisocaproate (M00432)
* Pyruvate oxidation, pyruvate => acetyl-CoA (M00307)
